One subsystem of P1_C12 (Mvgnu/glyclact), a genome-scale metabolic model of an organism or community that the file does not name: 15 reactions and 21 genes.
The model file names no subsystems; reactions are grouped by the subsystem or pathway that their identifiers have in BiGG, VMH, KEGG or MetaCyc, so a group may be only a fragment of its pathway.

1. Murein polymerizing transglycosylase
   2 Undecaprenyl-diphospho-N-acetylmuramoyl-(N-acetylglucosamine)-L-ala-D-glu-meso-2,6-diaminopimeloyl-D-ala-D-ala [cytosol] => 2 H+ [cytosol] + Two linked disacharide pentapeptide murein units (uncrosslinked, middle of chain) [periplasm] + 2 Undecaprenyl diphosphate [cytosol]
   Genes: FDLLJNEI_01719 or FDLLJNEI_02257 or FDLLJNEI_03441 or FDLLJNEI_03929 or (FDLLJNEI_00457 and FDLLJNEI_02257) or (FDLLJNEI_00457 and FDLLJNEI_03441) or (FDLLJNEI_00457 and FDLLJNEI_03929) or (FDLLJNEI_00457 and FDLLJNEI_02152 and FDLLJNEI_03500) or (FDLLJNEI_00457 and FDLLJNEI_02257 and FDLLJNEI_03500) or (FDLLJNEI_00457 and FDLLJNEI_03441 and FDLLJNEI_03500) or (FDLLJNEI_00457 and FDLLJNEI_03500 and FDLLJNEI_03929)
   MetaNetX MNXR143249

2. Murein crosslinking transpeptidase 1A:(A2pm->D-ala) (periplasm)
   Two linked disacharide pentapeptide murein units (uncrosslinked, middle of chain) => D-Alanine + Two disacharide linked murein units, pentapeptide crosslinked tetrapeptide (A2pm->D-ala) (middle of chain)  (periplasm)
   Genes: FDLLJNEI_01720 or FDLLJNEI_02257 or FDLLJNEI_02791 or FDLLJNEI_02874 or FDLLJNEI_03441 or FDLLJNEI_03505 or (FDLLJNEI_01720 and FDLLJNEI_02257 and FDLLJNEI_03505) or (FDLLJNEI_01720 and FDLLJNEI_03441 and FDLLJNEI_03505)
   MetaNetX MNXR101426

3. Murein D,D-carboxypeptidase (murein5px4p) (periplasm), EC 3.4.16.4
   H2O + Two disacharide linked murein units, pentapeptide crosslinked tetrapeptide (A2pm->D-ala) (middle of chain) => D-Alanine + Two disacharide linked murein units, tetrapeptide corsslinked tetrapeptide (A2pm->D-ala) (middle of chain)  (periplasm)
   Genes: FDLLJNEI_00210 or FDLLJNEI_01439 or FDLLJNEI_01717 or FDLLJNEI_02127 or FDLLJNEI_03036
   MetaNetX MNXR143206

4. Murein L,D-carboxypeptidase (murein5px4p) (periplasm), EC 3.4.17.13
   H2O + Two disacharide linked murein units, pentapeptide crosslinked tetrapeptide (A2pm->D-ala) (middle of chain) => D-Alanyl-D-alanine + Two disacharide linked murein units, tripeptide crosslinked tetrapeptide (A2pm->D-ala) (middle of chain)  (periplasm)
   Genes: FDLLJNEI_00191 or FDLLJNEI_00327 or FDLLJNEI_00519 or FDLLJNEI_00809 or FDLLJNEI_02987
   MetaNetX MNXR143237

5. Murein crosslinking transpeptidase 1B:(A2pm->A2pm) (periplasm)
   Two linked disacharide pentapeptide murein units (uncrosslinked, middle of chain) => D-Alanyl-D-alanine + Two disacharide linked murein units, pentapeptide corsslinked tripeptide (A2pm->A2pm) (middle of chain)  (periplasm)
   Genes: FDLLJNEI_00327 or FDLLJNEI_00809 or FDLLJNEI_02257 or FDLLJNEI_03441
   MetaNetX MNXR143204

6. Murein L,D-carboxypeptidase (murein5px3p) (periplasm), EC 3.4.17.13
   H2O + Two disacharide linked murein units, pentapeptide corsslinked tripeptide (A2pm->A2pm) (middle of chain) => D-Alanyl-D-alanine + Two disacharide linked murein units, tripeptide crosslinked tripeptide (A2pm->A2pm) (middle of chain)  (periplasm)
   Genes: FDLLJNEI_00191 or FDLLJNEI_00327 or FDLLJNEI_00519 or FDLLJNEI_00809 or FDLLJNEI_02987
   MetaNetX MNXR143241

7. Murein D,D-carboxypeptidase (murein5p5p) (periplasm), EC 3.4.16.4
   H2O + Two linked disacharide pentapeptide murein units (uncrosslinked, middle of chain) => D-Alanine + Two linked disacharide pentapeptide and tetrapeptide murein units (uncrosslinked, middle of chain)  (periplasm)
   Genes: FDLLJNEI_00210 or FDLLJNEI_01439 or FDLLJNEI_01717 or FDLLJNEI_02127 or FDLLJNEI_03036
   MetaNetX MNXR101431

8. Murein D,D-carboxypeptidase (murein5p4p) (periplasm), EC 3.4.16.4
   H2O + Two linked disacharide pentapeptide and tetrapeptide murein units (uncrosslinked, middle of chain) => D-Alanine + Two linked disacharide tetrapeptide murein units (uncrosslinked, middle of chain)  (periplasm)
   Genes: FDLLJNEI_00210 or FDLLJNEI_01439 or FDLLJNEI_01717 or FDLLJNEI_02127 or FDLLJNEI_03036
   MetaNetX MNXR143208

9. Murein L,D-carboxypeptidase (murein4p4p) (periplasm), EC 3.4.17.13
   H2O + Two linked disacharide tetrapeptide murein units (uncrosslinked, middle of chain) => D-Alanine + Two linked disacharide tetrapeptide and tripeptide murein units (uncrosslinked, middle of chain)  (periplasm)
   Genes: FDLLJNEI_00191 or FDLLJNEI_00327 or FDLLJNEI_00519 or FDLLJNEI_00809 or FDLLJNEI_02987
   MetaNetX MNXR143238

10. Murein L,D-carboxypeptidase (murein4p3p) (periplasm), EC 3.4.17.13
   H2O + Two linked disacharide tetrapeptide and tripeptide murein units (uncrosslinked, middle of chain) => D-Alanine + Two linked disacharide tripeptide murein units (uncrosslinked, middle of chain)  (periplasm)
   Genes: FDLLJNEI_00191 or FDLLJNEI_00327 or FDLLJNEI_00519 or FDLLJNEI_00809 or FDLLJNEI_02987
   MetaNetX MNXR143240

11. Murein L,D-carboxypeptidase (murein5p5p) (periplasm), EC 3.4.17.13
   H2O + Two linked disacharide pentapeptide murein units (uncrosslinked, middle of chain) => D-Alanyl-D-alanine + Two linked disacharide pentapeptide and tripeptide murein units (uncrosslinked, middle of chain)  (periplasm)
   Genes: FDLLJNEI_00191 or FDLLJNEI_00327 or FDLLJNEI_00519 or FDLLJNEI_00809 or FDLLJNEI_02987
   MetaNetX MNXR143239

12. Murein D,D-carboxypeptidase (murein5p3p) (periplasm), EC 3.4.16.4
   H2O + Two linked disacharide pentapeptide and tripeptide murein units (uncrosslinked, middle of chain) => D-Alanine + Two linked disacharide tetrapeptide and tripeptide murein units (uncrosslinked, middle of chain)  (periplasm)
   Genes: FDLLJNEI_00210 or FDLLJNEI_01439 or FDLLJNEI_01717 or FDLLJNEI_02127 or FDLLJNEI_03036
   MetaNetX MNXR143209

13. Murein polymerizing transglycosylase 2 (three linked units)
   Two linked disacharide pentapeptide murein units (uncrosslinked, middle of chain) [periplasm] + Undecaprenyl-diphospho-N-acetylmuramoyl-(N-acetylglucosamine)-L-ala-D-glu-meso-2,6-diaminopimeloyl-D-ala-D-ala [cytosol] => H+ [cytosol] + Three linked disacharide pentapeptide murein units (uncrosslinked, middle of chain) [periplasm] + Undecaprenyl diphosphate [cytosol]
   Genes: FDLLJNEI_01719 or FDLLJNEI_02257 or FDLLJNEI_03441 or FDLLJNEI_03929 or (FDLLJNEI_00457 and FDLLJNEI_02257) or (FDLLJNEI_00457 and FDLLJNEI_03441) or (FDLLJNEI_00457 and FDLLJNEI_03929) or (FDLLJNEI_00457 and FDLLJNEI_02152 and FDLLJNEI_03500) or (FDLLJNEI_00457 and FDLLJNEI_02257 and FDLLJNEI_03500) or (FDLLJNEI_00457 and FDLLJNEI_03441 and FDLLJNEI_03500) or (FDLLJNEI_00457 and FDLLJNEI_03500 and FDLLJNEI_03929)
   MetaNetX MNXR143250

14. Murein crosslinking transpeptidase 1A:(A2pm->D-ala) (periplasm)
   Three linked disacharide pentapeptide murein units (uncrosslinked, middle of chain) => 2 D-Alanine + Three disacharide linked murein units (pentapeptide crosslinked tetrapeptide (A2pm->D-ala) tetrapeptide corsslinked tetrapeptide (A2pm->D-ala)) (middle of chain)  (periplasm)
   Genes: FDLLJNEI_01720 or FDLLJNEI_02257 or FDLLJNEI_02791 or FDLLJNEI_02874 or FDLLJNEI_03441 or FDLLJNEI_03505 or (FDLLJNEI_01720 and FDLLJNEI_02257 and FDLLJNEI_03505) or (FDLLJNEI_01720 and FDLLJNEI_03441 and FDLLJNEI_03505)
   MetaNetX MNXR143205

15. Murein D,D-carboxypeptidase (murein5px4px4p) (periplasm), EC 3.4.16.4
   H2O + Three disacharide linked murein units (pentapeptide crosslinked tetrapeptide (A2pm->D-ala) tetrapeptide corsslinked tetrapeptide (A2pm->D-ala)) (middle of chain) => D-Alanine + Three disacharide linked murein units (tetrapeptide crosslinked tetrapeptide (A2pm->D-ala) & tetrapeptide corsslinked tetrapeptide (A2pm->D-ala)) (middle of chain)  (periplasm)
   Genes: FDLLJNEI_00210 or FDLLJNEI_01439 or FDLLJNEI_01717 or FDLLJNEI_02127 or FDLLJNEI_03036
   MetaNetX MNXR143207

Genes: FDLLJNEI_01720, FDLLJNEI_02257, FDLLJNEI_02791, FDLLJNEI_02874, FDLLJNEI_03441, FDLLJNEI_03505, FDLLJNEI_00327, FDLLJNEI_00809, FDLLJNEI_00210, FDLLJNEI_01439, FDLLJNEI_01717, FDLLJNEI_02127, FDLLJNEI_03036, FDLLJNEI_00191, FDLLJNEI_00519, FDLLJNEI_02987, FDLLJNEI_01719, FDLLJNEI_03929, FDLLJNEI_00457, FDLLJNEI_02152, FDLLJNEI_03500

Subsystem: Murein Biosynthesis